One subsystem of Generated by homology with MetaCyc database (JunGeng/Microbiota-D3), a genome-scale metabolic model of Amedibacillus dolichus DSM 3991: 4 reactions and 4 genes.

- ATP + (R)-glycerate → 2-phospho-D-glycerate + ADP + H+ in the system. glycerate 2-kinase (EC 2.7.1.165), encoded by EUBDOL_RS00615 [WP_022420095.1]. Rhea 27378; KEGG R08572.
- 2-phospho-D-glycerate ⇌ phosphoenolpyruvate + H2O in the system. enolase;phosphoglycerate enolase;phosphopyruvate hydratase (EC 4.2.1.11), encoded by eno [WP_004800932.1]. Rhea 10167; KEGG R00658.
- ADP + phosphoenolpyruvate + H+ → ATP + pyruvate in the system. pyruvate kinase (EC 2.7.1.40), encoded by pyk [WP_004797893.1]. Rhea 18157; KEGG R00200.
- CoA + 2 Oxidized-ferredoxins + pyruvate ⇌ acetyl-CoA + CO2 + H+ + 2 Reduced-ferredoxins in the system. pyruvate synthase;pyruvate:ferredoxin oxidoreductase;pyruvate ferredoxin oxidoreductase;pyruvate-ferredoxin oxidoreductase (EC 1.2.7.1), encoded by nifJ [WP_004800414.1]. Rhea 12768; KEGG R01196.

Genes: EUBDOL_RS00615, nifJ, eno, pyk

Subsystem: Entner-Doudoroff pathway II (non-phosphorylative)